One subsystem of Path2Models BMID000000140966, a genome-scale metabolic model of Chloroflexus aurantiacus (strain ATCC 29366 / DSM 635 / J-10-fl): 19 reactions and 34 genes.
The model assigns no subsystems; reactions are grouped by the KEGG pathway of their KEGG reaction, so a group may be only a fragment of its pathway. Arrows are two-way because the pipeline did not curate directions.

1. pyruvate:pyruvate acetaldehydetransferase (decarboxylating), EC 2.2.1.6, 4.1.3.18
   H(+) + 2 pyruvate ⇌ CO(2) + 2-acetyllactate  (intracellular)
   Genes: Caur_0163 or Caur_0164 or MetaCyc_GIXU_164_MONOMER or MetaCyc_GIXU_165_MONOMER

2. 2,3-Dihydroxy-3-methylbutanoate:NADP+ oxidoreductase (isomerizing), EC 1.1.1.86
   H(+) + 2-acetyllactate + NADPH ⇌ NADP(+) + 2,3-dihydroxy-3-methylbutanoate  (intracellular)
   Genes: Caur_0165 or MetaCyc_GIXU_166_MONOMER

3. 2,3-Dihydroxy-3-methylbutanoate hydro-lyase, EC 4.2.1.9
   2,3-dihydroxy-3-methylbutanoate ⇌ H2O + 3-methyl-2-oxobutanoate  (intracellular)
   Genes: Caur_2851 or MetaCyc_GIXU_2898_MONOMER

4. L-Valine:2-oxoglutarate aminotransferase, EC 2.6.1.42, 2.6.1.6
   3-methyl-2-oxobutanoate + L-glutamate ⇌ L-valine zwitterion + 2-oxoglutarate  (intracellular)
   Genes: Caur_0488 or Caur_1435 or MetaCyc_GIXU_493_MONOMER or MetaCyc_GIXU_1456_MONOMER

5. 5,10-Methylenetetrahydrofolate:3-methyl-2-oxobutanoate hydroxymethyltransferase, EC 2.1.2.11
   (6R)-5,10-methylenetetrahydrofolate + H2O + 3-methyl-2-oxobutanoate ⇌ (6S)-5,6,7,8-tetrahydrofolate + 2-dehydropantoate  (intracellular)
   Genes: Caur_2208 or MetaCyc_GIXU_2243_MONOMER

6. (R)-Pantoate:NADP+ 2-oxidoreductase, EC 1.1.1.169
   H(+) + NADPH + 2-dehydropantoate ⇌ NADP(+) + (R)-pantoate  (intracellular)
   Genes: Caur_2002 or Caur_2042 or Caur_2859 or Caur_3356 or MetaCyc_GIXU_2028_MONOMER or MetaCyc_GIXU_2072_MONOMER or MetaCyc_GIXU_2906_MONOMER or MetaCyc_GIXU_3404_MONOMER

7. (R)-Pantoate:beta-alanine ligase (AMP-forming), EC 6.3.2.1
   H(+) + diphosphate(3-) + AMP + (R)-pantothenate ⇌ beta-alanine zwitterion + ATP + (R)-pantoate  (intracellular)
   Genes: Caur_2207 or MetaCyc_GIXU_2242_MONOMER

8. Pantothenate amidohydrolase, EC 3.5.1.22
   H2O + (R)-pantothenate ⇌ beta-alanine zwitterion + (R)-pantoate  (intracellular)
   Genes: Caur_2207

9. N-[(R)-4'-Phosphopantothenoyl]-L-cysteine carboxy-lyase, EC 4.1.1.36
   H(+) + N-[(R)-4-phosphonatopantothenoyl]-L-cysteinate ⇌ CO(2) + D-pantetheine 4'-phosphate  (intracellular)
   Genes: Caur_3652 or MetaCyc_GIXU_3705_MONOMER

10. ATP:pantothenate 4'-phosphotransferase, EC 2.7.1.33, 2.7.1.34
   H(+) + D-pantetheine 4'-phosphate + ADP ⇌ pantetheine + ATP  (intracellular)
   Genes: Caur_2043

11. ATP:pantetheine-4'-phosphate adenylyltransferase, EC 2.7.7.3
   H(+) + ATP + D-pantetheine 4'-phosphate ⇌ diphosphate(3-) + 3'-dephospho-CoA(2-)  (intracellular)
   Genes: Caur_2402 or MetaCyc_GIXU_2441_MONOMER

12. ATP:dephospho-CoA 3'-phosphotransferase, EC 2.7.1.24
   H(+) + CoA + ADP ⇌ ATP + 3'-dephospho-CoA(2-)  (intracellular)
   Genes: Caur_1902 or MetaCyc_GIXU_1928_MONOMER

13. Dephospho-CoA nucleotidohydrolase, EC 3.6.1.9
   H2O + 3'-dephospho-CoA(2-) ⇌ 2 H(+) + AMP + D-pantetheine 4'-phosphate  (intracellular)
   Genes: Caur_2402

14. [Acyl-carrier-protein] 4'-pantetheine-phosphohydrolase, EC 3.1.4.14
   H2O + holo-[acyl-carrier protein] ⇌ apo-[acyl-carrier protein] + D-pantetheine 4'-phosphate  (intracellular)

15. CoA:apo-[acyl-carrier-protein] pantetheinephosphotransferase, EC 2.7.8.-, 2.7.8.7
   CoA + apo-[acyl-carrier protein] ⇌ adenosine 3',5'-bisphosphate + holo-[acyl-carrier protein]  (intracellular)
   Genes: Caur_0475 or MetaCyc_GIXU_480_MONOMER

16. (R)-4'-Phosphopantothenate:L-cysteine ligase, EC 6.3.2.5
   H(+) + diphosphate(3-) + AMP + N-[(R)-4-phosphonatopantothenoyl]-L-cysteinate ⇌ ATP + (R)-4'-phosphopantothenate + L-cysteine zwitterion  (intracellular)
   Genes: Caur_3652

17. (R)-4'-Phosphopantothenate:L-cysteine ligase, EC 6.3.2.5
   (R)-4'-phosphopantothenate + L-cysteine zwitterion + CTP(3-) ⇌ H(+) + diphosphate(3-) + CMP + N-[(R)-4-phosphonatopantothenoyl]-L-cysteinate  (intracellular)
   Genes: Caur_3652 or MetaCyc_GIXU_3705_MONOMER

18. ATP:pantothenate 4'-phosphotransferase, EC 2.7.1.33
   H(+) + N-[(R)-4-phosphonatopantothenoyl]-L-cysteinate + ADP ⇌ ATP + N-[(R)-pantothenoyl]-L-cysteinate  (intracellular)
   Genes: Caur_2043

19. ATP:pantothenate 4'-phosphotransferase, EC 2.7.1.33
   H(+) + (R)-4'-phosphopantothenate + ADP ⇌ ATP + (R)-pantothenate  (intracellular)
   Genes: Caur_2043 or MetaCyc_GIXU_2073_MONOMER

Genes: Caur_0488, Caur_1435, MetaCyc_GIXU_493_MONOMER, MetaCyc_GIXU_1456_MONOMER, Caur_2851, MetaCyc_GIXU_2898_MONOMER, Caur_0163, Caur_0164, MetaCyc_GIXU_164_MONOMER, MetaCyc_GIXU_165_MONOMER, Caur_2207, MetaCyc_GIXU_2242_MONOMER, Caur_1902, MetaCyc_GIXU_1928_MONOMER, Caur_0475, MetaCyc_GIXU_480_MONOMER, Caur_2043, Caur_3652, MetaCyc_GIXU_3705_MONOMER, MetaCyc_GIXU_2073_MONOMER, Caur_2002, Caur_2042, Caur_2859, Caur_3356, MetaCyc_GIXU_2028_MONOMER, MetaCyc_GIXU_2072_MONOMER, MetaCyc_GIXU_2906_MONOMER, MetaCyc_GIXU_3404_MONOMER, Caur_2208, MetaCyc_GIXU_2243_MONOMER, Caur_0165, MetaCyc_GIXU_166_MONOMER, Caur_2402, MetaCyc_GIXU_2441_MONOMER

Subsystem: Pantothenate and CoA biosynthesis